Zeatin biosynthesis in Ralstonia solanacearum (strain GMI1000)
Subsystem of Path2Models BMID000000141032, a genome-scale metabolic model of Ralstonia solanacearum (strain GMI1000). It holds 2 reactions and 2 genes.
The model assigns no subsystems; reactions are grouped by the KEGG pathway of their KEGG reaction, so a group may be only a fragment of its pathway. Arrows are two-way because the pipeline did not curate directions.

1. delta2-isopentenyl-diphosphate:tRNA isopentenyltransferase (MNXR59223_i), EC 2.5.1.75, 2.5.1.8
   Dimethylallyl diphosphate + polynucleotide ⇌ diphosphate(3-) + tRNA containing 6-isopentenyladenosine  (intracellular)
   Genes: RSc2564
   KEGG R01122

2. 2-Isopentenyl-diphosphate:AMP delta2-isopentenyltransferase (MNXR56965_i), EC 2.5.1.27
   Dimethylallyl diphosphate + AMP ⇌ diphosphate(3-) + N(6)-(dimethylallyl)adenosine 5'-phosphate(2-)  (intracellular)
   Genes: MetaCyc_GCVU_4734_MONOMER
   KEGG R04038